Glycine, serine, alanine, and threonine metabolism in Bacteroides cellulosilyticus WH2
Subsystem of EMBL GEMs Bacteroides cellulosilyticus WH2, a genome-scale metabolic model of Bacteroides cellulosilyticus WH2. It holds 3 reactions and 3 genes.
The model file names no subsystems; reactions are grouped by the subsystem or pathway that their identifiers have in BiGG, VMH, KEGG or MetaCyc, so a group may be only a fragment of its pathway.

1. Glycine C acetyltransferase  irreversible (GLYATi), EC 2.3.1.37
   L-2-Amino-3-oxobutanoate + CoA -> Acetyl-CoA + Glycine  (cytosol)
   Genes: WP_007216316.1

2. L-allo-Threonine Aldolase (THRA2i), EC 4.1.2.5
   L-Allo-threonine -> Acetaldehyde + Glycine  (cytosol)
   Genes: glyA or INE78_RS11285

3. Threonine aldolase (THRAi), EC 4.1.2.5
   L-Threonine -> Acetaldehyde + Glycine  (cytosol)
   Genes: glyA or INE78_RS11285

Genes: WP_007216316.1, glyA, INE78_RS11285